Pathway: Metabolic pathways - Syntrophobotulus glycolicus (part 5 of 5)
KEGG pathway sgy01100
Organism: Syntrophobotulus glycolicus (Prokaryotes > Bacteria > Clostridia > Syntrophobotulus)
Derived from the reference map by orthology, which does not show that the pathway is active here.

Further reactions
  NAD+ <=> NADP+. ATP + NAD+ <=> ADP + NADP+ (R00104, EC 2.7.1.23). Catalysed by NAD+ kinase: Sgly_1884.
  dGDP <=> dGTP. dGTP + Pyruvate <=> dGDP + Phosphoenolpyruvate (R01858, EC 2.7.1.40). Catalysed by pyruvate kinase: Sgly_1777.
  dGDP <=> dGMP. ATP + dGMP <=> ADP + dGDP (R02090, EC 2.7.4.8). Catalysed by guanylate kinase: Sgly_0692.
  dCDP <=> dCMP. ATP + dCMP <=> ADP + dCDP (R01665, EC 2.7.4.25). Catalysed by CMP/dCMP kinase: Sgly_1690.
  L-Alanine <=> D-Alanine (R00401, EC 5.1.1.1). Catalysed by alanine racemase: Sgly_2703, Sgly_3297.
  Formylmethanofuran <=> Formate. Formylmethanofuran + H2O <=> Formate + Methanofuran (R08060, EC 1.2.7.12). Catalysed by formylmethanofuran dehydrogenase subunit E: Sgly_3097.
  Indole <=> L-Tryptophan. L-Serine + Indole <=> L-Tryptophan + H2O (R00674, EC 4.2.1.20). Catalysed by tryptophan synthase alpha chain: Sgly_2869; tryptophan synthase beta chain: Sgly_1843, Sgly_2870.
  Pyridoxal phosphate <=> Pyridoxamine phosphate. Pyridoxamine phosphate + H2O + Oxygen <=> Pyridoxal phosphate + Ammonia + Hydrogen peroxide (R00277, EC 1.4.3.5). Catalysed by pyridoxamine 5'-phosphate oxidase: Sgly_1893.
  O-Phospho-L-serine <=> L-Cysteine. O-Phospho-L-serine + Hydrogen sulfide <=> L-Cysteine + Orthophosphate (R07274, EC 2.5.1.47). Catalysed by cysteine synthase: Sgly_2733, Sgly_2734, Sgly_2742, Sgly_2790.
  Tryptamine <=> Indole-3-acetaldehyde. Tryptamine + H2O + Oxygen <=> Indole-3-acetaldehyde + Ammonia + Hydrogen peroxide (R02173, EC 1.4.3.4). Catalysed by monoamine oxidase: Sgly_1921.
  Thymine <=> Thymidine. Thymidine + Orthophosphate <=> Thymine + 2-Deoxy-D-ribose 1-phosphate (R01570, EC 2.4.2.2). Catalysed by pyrimidine-nucleoside phosphorylase: Sgly_1868; purine/pyrimidine-nucleoside phosphorylase: Sgly_1168.
  dTTP <=> dTMP. dTTP + H2O <=> dTMP + Diphosphate (R11323, EC 3.6.1.-). Catalysed by nucleoside triphosphate pyrophosphatase: Sgly_2474.
  Thymidine <=> dTMP. dTMP + H2O <=> Thymidine + Orthophosphate (R01569, EC 3.1.3.5). Catalysed by 5'/3'-nucleotidase: 5'-nucleotidase.
  Biotin <=> Biotinyl-5'-AMP. ATP + Biotin <=> Diphosphate + Biotinyl-5'-AMP (R01074, EC 6.3.4.15). Catalysed by BirA family transcriptional regulator, biotin operon repressor / biotin---[acetyl-CoA-carboxylase] ligase: Sgly_0812.
  Biotinyl-5'-AMP <=> Holo-[carboxylase]. Biotinyl-5'-AMP + Apo-[carboxylase] <=> AMP + Holo-[carboxylase] (R05145, EC 6.3.4.15). Catalysed by BirA family transcriptional regulator, biotin operon repressor / biotin---[acetyl-CoA-carboxylase] ligase: Sgly_0812.
  Urea <=> Urea-1-carboxylate. ATP + Urea + HCO3- <=> ADP + Orthophosphate + Urea-1-carboxylate (R00774, EC 6.3.4.6). Catalysed by urea/guanidine carboxylase: Sgly_0807.
  Urea-1-carboxylate <=> CO2. Urea-1-carboxylate + H2O <=> 2 CO2 + 2 Ammonia (R00005, EC 3.5.1.54). Catalysed by allophanate hydrolase: Sgly_0808.
  Urea <=> HCO3-. Urea + 2 H2O <=> HCO3- + 2 Ammonia (R13420, EC 3.5.1.5). Catalysed by urease subunit alpha: Sgly_0976, Sgly_2221; urease subunit beta: Sgly_0975, Sgly_2222; urease subunit gamma: Sgly_0974, Sgly_2223.
  HCO3- <=> CO2. HCO3- + H+ <=> CO2 + H2O (R10092, EC 4.2.1.1). Catalysed by carbonic anhydrase: Sgly_3243; carbonic anhydrase: Sgly_2698.
  S-Adenosyl-L-homocysteine <=> S-Inosyl-L-homocysteine. S-Adenosyl-L-homocysteine + H2O <=> S-Inosyl-L-homocysteine + Ammonia (R00193, EC 3.5.4.28). Catalysed by 5-methylthioadenosine/S-adenosylhomocysteine deaminase: Sgly_2308.
  Tetrahydrobiopterin <=> 7,8-Dihydrobiopterin. Tetrahydrobiopterin + NADP+ <=> 7,8-Dihydrobiopterin + NADPH + H+ (R11765, EC 1.5.1.3). Catalysed by dihydrofolate reductase: Sgly_0305.
  Tyramine <=> 4-Hydroxyphenylacetaldehyde. Tyramine + H2O + Oxygen <=> 4-Hydroxyphenylacetaldehyde + Ammonia + Hydrogen peroxide (R02382, EC 1.4.3.4). Catalysed by monoamine oxidase: Sgly_1921.
  Reduced FMN <=> Prenylated FMNH2. Dimethylallyl phosphate + Reduced FMN <=> Prenylated FMNH2 + Orthophosphate (R11225, EC 2.5.1.129). Catalysed by flavin prenyltransferase: Sgly_1723.
  Molybdoenzyme molybdenum cofactor <=> Guanylyl molybdenum cofactor. Molybdoenzyme molybdenum cofactor + GTP <=> Guanylyl molybdenum cofactor + Diphosphate (R11581, EC 2.7.7.77). Catalysed by molybdenum cofactor guanylyltransferase: Sgly_2680.
  Dopamine <=> 3,4-Dihydroxyphenylacetaldehyde. Dopamine + H2O + Oxygen <=> 3,4-Dihydroxyphenylacetaldehyde + Ammonia + Hydrogen peroxide (R04300, EC 1.4.3.4). Catalysed by monoamine oxidase: Sgly_1921.
  3-Methoxytyramine <=> 3-Methoxy-4-hydroxyphenylacetaldehyde. 3-Methoxytyramine + H2O + Oxygen <=> 3-Methoxy-4-hydroxyphenylacetaldehyde + Hydrogen peroxide + Ammonia (R04890, EC 1.4.3.4). Catalysed by monoamine oxidase: Sgly_1921.
  Propanoate <=> Propanoyl-CoA. ATP + Propanoate + CoA <=> AMP + Diphosphate + Propanoyl-CoA (R00925, EC 6.2.1.1). Catalysed by acetyl-CoA synthetase: Sgly_2201.
  Propanoate <=> Propanoyl phosphate. ATP + Propanoate <=> ADP + Propanoyl phosphate (R01353, EC 2.7.2.1). Catalysed by acetate kinase: Sgly_2317.
  D-Tagatose 6-phosphate <=> D-Tagatose 1,6-bisphosphate. D-Tagatose 6-phosphate + ATP <=> D-Tagatose 1,6-bisphosphate + ADP (R03236, EC 2.7.1.11). Catalysed by 6-phosphofructokinase 1: Sgly_2073; ATP-dependent phosphofructokinase / diphosphate-dependent phosphofructokinase: Sgly_0709.
  D-Tagatose 6-phosphate <=> D-Tagatose 1,6-bisphosphate. CTP + D-Tagatose 6-phosphate <=> CDP + D-Tagatose 1,6-bisphosphate (R03237, EC 2.7.1.11). Catalysed by 6-phosphofructokinase 1: Sgly_2073.
  D-Tagatose 6-phosphate <=> D-Tagatose 1,6-bisphosphate. UTP + D-Tagatose 6-phosphate <=> UDP + D-Tagatose 1,6-bisphosphate (R03238, EC 2.7.1.11). Catalysed by 6-phosphofructokinase 1: Sgly_2073.
  D-Tagatose 6-phosphate <=> D-Tagatose 1,6-bisphosphate. ITP + D-Tagatose 6-phosphate <=> IDP + D-Tagatose 1,6-bisphosphate (R03239, EC 2.7.1.11). Catalysed by 6-phosphofructokinase 1: Sgly_2073.
  Agmatine <=> N-Carbamoylputrescine. Agmatine + H2O <=> N-Carbamoylputrescine + Ammonia (R01416, EC 3.5.3.12). Catalysed by agmatine deiminase: Sgly_0669.
  N-Carbamoylputrescine <=> Putrescine. N-Carbamoylputrescine + H2O <=> Putrescine + CO2 + Ammonia (R01152, EC 3.5.1.53). Catalysed by N-carbamoylputrescine amidase: Sgly_0668.
  4-Aminobutyraldehyde <=> 4-Aminobutanoate. 4-Aminobutyraldehyde + NADP+ + H2O <=> 4-Aminobutanoate + NADPH + H+ (R01986, EC 1.2.1.3). Catalysed by aldehyde dehydrogenase (NAD+): Sgly_1138.
  4-Aminobutyraldehyde <=> 4-Aminobutanoate. 4-Aminobutyraldehyde + NAD+ + H2O <=> 4-Aminobutanoate + NADH + H+ (R02549, EC 1.2.1.3). Catalysed by aldehyde dehydrogenase (NAD+): Sgly_1138.
  Agmatine <=> N1-[(S)-3-amino-3-carboxypropyl]agmatine. N1-[(S)-3-amino-3-carboxypropyl]agmatine + NADP+ + H2O <=> Agmatine + L-Aspartate 4-semialdehyde + NADPH + H+ (R13291, EC 1.5.1.55). Catalysed by carboxyaminopropylagmatine dehydrogenase: Sgly_3179.
  N1-[(S)-3-amino-3-carboxypropyl]agmatine <=> N1-(3-Aminopropyl)agmatine. N1-[(S)-3-amino-3-carboxypropyl]agmatine <=> N1-(3-Aminopropyl)agmatine + CO2 (R13284, EC 4.1.1.127). Catalysed by carboxyaminopropylagmatine decarboxylase: Sgly_3178.
  L-Noradrenaline <=> 3,4-Dihydroxymandelaldehyde. L-Noradrenaline + H2O + Oxygen <=> 3,4-Dihydroxymandelaldehyde + Ammonia + Hydrogen peroxide (R02532, EC 1.4.3.4). Catalysed by monoamine oxidase: Sgly_1921.
  3,4-Dihydroxymandelaldehyde <=> L-Adrenaline. L-Adrenaline + H2O + Oxygen <=> 3,4-Dihydroxymandelaldehyde + Methylamine + Hydrogen peroxide (R02919, EC 1.4.3.4). Catalysed by monoamine oxidase: Sgly_1921.
  L-Metanephrine <=> 3-Methoxy-4-hydroxyphenylglycolaldehyde. L-Metanephrine + H2O + Oxygen <=> 3-Methoxy-4-hydroxyphenylglycolaldehyde + Hydrogen peroxide + Methylamine (R04894, EC 1.4.3.4). Catalysed by monoamine oxidase: Sgly_1921.
  3,4-Dihydroxymandelaldehyde <=> 3,4-Dihydroxyphenylethyleneglycol. 3,4-Dihydroxyphenylethyleneglycol + NAD+ <=> 3,4-Dihydroxymandelaldehyde + NADH + H+ (R04880, EC 1.1.1.1). Catalysed by alcohol dehydrogenase: Sgly_1635; acetaldehyde dehydrogenase / alcohol dehydrogenase: alcohol dehydrogenase AdhE.
  L-Normetanephrine <=> 3-Methoxy-4-hydroxyphenylglycolaldehyde. L-Normetanephrine + H2O + Oxygen <=> 3-Methoxy-4-hydroxyphenylglycolaldehyde + Ammonia + Hydrogen peroxide (R04893, EC 1.4.3.4). Catalysed by monoamine oxidase: Sgly_1921.
  3'-Phosphoadenylyl sulfate <=> Adenylyl sulfate. 3'-Phosphoadenylyl sulfate + H2O <=> Adenylyl sulfate + Orthophosphate (R00508, EC 3.1.3.7). Catalysed by bifunctional oligoribonuclease and PAP phosphatase NrnA: Sgly_2249.
  Lactose <=> alpha-D-Glucose + D-Galactose. Lactose + H2O <=> alpha-D-Glucose + D-Galactose (R01678, EC 3.2.1.23). Catalysed by beta-galactosidase: Sgly_0636.
  sn-Glycerol 3-phosphate <=> Glycerone phosphate. sn-Glycerol 3-phosphate + NAD+ <=> Glycerone phosphate + NADH + H+ (R00842, EC 1.1.1.94). Catalysed by glycerol-3-phosphate dehydrogenase (NAD(P)+): Sgly_1697.
  sn-Glycerol 3-phosphate <=> Glycerone phosphate. sn-Glycerol 3-phosphate + NADP+ <=> Glycerone phosphate + NADPH + H+ (R00844, EC 1.1.1.94). Catalysed by glycerol-3-phosphate dehydrogenase (NAD(P)+): Sgly_1697.
  sn-Glycerol 3-phosphate <=> 1-Acyl-sn-glycerol 3-phosphate. Acyl phosphate + sn-Glycerol 3-phosphate <=> 1-Acyl-sn-glycerol 3-phosphate + Orthophosphate (R12241, EC 2.3.1.275). Catalysed by acyl phosphate:glycerol-3-phosphate acyltransferase: Sgly_1696.
  1,2-Diacyl-sn-glycerol <=> 3-D-Glucosyl-1,2-diacylglycerol. UDP-glucose + 1,2-Diacyl-sn-glycerol <=> UDP + 3-D-Glucosyl-1,2-diacylglycerol (R02689, EC 2.4.1.315). Catalysed by processive 1,2-diacylglycerol beta-glucosyltransferase: Sgly_1841, Sgly_2492.
  3-D-Glucosyl-1,2-diacylglycerol <=> Diglucosyldiacylglycerol. 3-D-Glucosyl-1,2-diacylglycerol + UDP-glucose <=> Diglucosyldiacylglycerol + UDP (R04377, EC 2.4.1.315). Catalysed by processive 1,2-diacylglycerol beta-glucosyltransferase: Sgly_1841, Sgly_2492.
  Diglucosyldiacylglycerol <=> Glycerophosphoglycoglycerolipid. Phosphatidylglycerol + Diglucosyldiacylglycerol <=> 1,2-Diacyl-sn-glycerol + Glycerophosphoglycoglycerolipid (R05081, EC 2.7.8.20). Catalysed by lipoteichoic acid synthase: Sgly_0885.
  alpha-Kojibiosyldiacylglycerol <=> Glycerophosphoglycoglycerolipid. Phosphatidylglycerol + alpha-Kojibiosyldiacylglycerol <=> 1,2-Diacyl-sn-glycerol + Glycerophosphoglycoglycerolipid (R10849, EC 2.7.8.20). Catalysed by lipoteichoic acid synthase: Sgly_0885.
  CDP-diacylglycerol <=> Phosphatidylglycerophosphate. CDP-diacylglycerol + sn-Glycerol 3-phosphate <=> CMP + Phosphatidylglycerophosphate (R01801, EC 2.7.8.5). Catalysed by CDP-diacylglycerol---glycerol-3-phosphate 3-phosphatidyltransferase: Sgly_1527, Sgly_2213.
  Phosphatidylglycerophosphate <=> Phosphatidylglycerol. Phosphatidylglycerophosphate + H2O <=> Phosphatidylglycerol + Orthophosphate (R02029, EC 3.1.3.27). Catalysed by phosphatidylglycerophosphatase: Sgly_1935.
  Cardiolipin <=> Phosphatidylglycerol. 2 Phosphatidylglycerol <=> Cardiolipin + Glycerol (R07390, EC 2.7.8.-). Catalysed by cardiolipin synthase A/B: Sgly_0021, Sgly_1675.
  D-Glucose 6-phosphate <=> D-Glucose. ATP + D-Glucose <=> ADP + D-Glucose 6-phosphate (R00299, EC 2.7.1.2). Catalysed by glucokinase: Sgly_0721.
  D-Glucose 6-phosphate <=> D-Fructose 6-phosphate (R00771, EC 5.3.1.9). Catalysed by glucose-6-phosphate isomerase: Sgly_2219.
  Lactosylceramide <=> Glucosylceramide. Lactosylceramide + H2O <=> Glucosylceramide + D-Galactose (R03355, EC 3.2.1.23). Catalysed by beta-galactosidase: Sgly_0636.
  Glutathione <=> Cys-Gly. Glutathione + H2O <=> Cys-Gly + L-Glutamate (R00494, EC 3.4.19.13). Catalysed by gamma-glutamyltranspeptidase / glutathione hydrolase: Sgly_1113, Sgly_1840.
  Glutathione <=> (5-L-Glutamyl)-L-amino acid. Glutathione + L-Amino acid <=> Cys-Gly + (5-L-Glutamyl)-L-amino acid (R01262, EC 2.3.2.2). Catalysed by gamma-glutamyltranspeptidase / glutathione hydrolase: Sgly_1113, Sgly_1840.
  R-S-Glutathione <=> R-S-Cysteinylglycine. R-S-Glutathione + H2O <=> R-S-Cysteinylglycine + L-Glutamate (R03916, EC 2.3.2.2). Catalysed by gamma-glutamyltranspeptidase / glutathione hydrolase: Sgly_1113, Sgly_1840.
  Glutathione disulfide <=> Glutathione. Hydrogen peroxide + 2 Glutathione <=> Glutathione disulfide + 2 H2O (R00274, EC 1.11.1.9). Catalysed by glutathione peroxidase: Sgly_1399.
  L-Asparagine <=> L-Aspartate. L-Asparagine + H2O <=> L-Aspartate + Ammonia (R00485, EC 3.5.1.1). Catalysed by L-asparaginase: Sgly_2511.
  L-Asparagine <=> L-Aspartate. ATP + L-Aspartate + L-Glutamine + H2O <=> AMP + Diphosphate + L-Asparagine + L-Glutamate (R00578, EC 6.3.5.4). Catalysed by asparagine synthase (glutamine-hydrolysing): Sgly_1617, Sgly_1846.
  ITP <=> IMP. ITP + H2O <=> IMP + Diphosphate (R00720, EC 3.6.1.66). Catalysed by XTP/dITP diphosphohydrolase: Sgly_2571.
  ITP <=> IDP. ATP + IDP <=> ADP + ITP (R00722, EC 2.7.4.6). Catalysed by nucleoside-diphosphate kinase: Sgly_0212.
  Ethanol <=> Acetaldehyde. Ethanol + NAD+ <=> Acetaldehyde + NADH + H+ (R00754, EC 1.1.1.1). Catalysed by alcohol dehydrogenase: Sgly_1635; acetaldehyde dehydrogenase / alcohol dehydrogenase: alcohol dehydrogenase AdhE.
  Dolichyl phosphate D-mannose <=> GDP-mannose + Dolichyl phosphate. GDP-mannose + Dolichyl phosphate <=> GDP + Dolichyl phosphate D-mannose (R01009, EC 2.4.1.83). Catalysed by dolichol-phosphate mannosyltransferase: Sgly_2482.
  ADP-ribose <=> D-Ribose 5-phosphate. ADP-ribose + H2O <=> AMP + D-Ribose 5-phosphate (R01054, EC 3.6.1.13, 3.6.1.-). Catalysed by ADP-ribose diphosphatase: Sgly_1873.
  Butanal <=> Butanoyl-CoA. Butanal + CoA + NAD+ <=> Butanoyl-CoA + NADH + H+ (R01172, EC 1.2.1.10). Catalysed by acetaldehyde dehydrogenase / alcohol dehydrogenase: alcohol dehydrogenase AdhE.
  O-Acetyl-L-homoserine <=> L-Homocysteine. O-Acetyl-L-homoserine + Hydrogen sulfide <=> L-Homocysteine + Acetate (R01287, EC 2.5.1.49). Catalysed by O-acetylhomoserine (thiol)-lyase: Sgly_0513, Sgly_0909, Sgly_1434, Sgly_1438, Sgly_2863.
  Cob(I)alamin <=> Cobamide coenzyme. ATP + Cob(I)alamin <=> Triphosphate + Cobamide coenzyme (R01492, EC 2.5.1.17). Catalysed by cob(I)alamin adenosyltransferase: Sgly_2899.
  Deoxycytidine <=> dCMP. dCMP + H2O <=> Deoxycytidine + Orthophosphate (R01664, EC 3.1.3.5). Catalysed by 5'/3'-nucleotidase: 5'-nucleotidase.
  Pyridoxal <=> Pyridoxamine. Pyridoxamine + H2O + Oxygen <=> Pyridoxal + Ammonia + Hydrogen peroxide (R01710, EC 1.4.3.5). Catalysed by pyridoxamine 5'-phosphate oxidase: Sgly_1893.
  Pyridoxal <=> Pyridoxine. Pyridoxine + Oxygen <=> Pyridoxal + Hydrogen peroxide (R01711, EC 1.4.3.5). Catalysed by pyridoxamine 5'-phosphate oxidase: Sgly_1893.
  (R)-S-Lactoylglutathione <=> (R)-Lactate. (R)-S-Lactoylglutathione + H2O <=> Glutathione + (R)-Lactate (R01736, EC 3.1.2.6). Catalysed by hydroxyacylglutathione hydrolase: Sgly_2105.
  O-Acetyl-L-homoserine <=> L-Homoserine. Acetyl-CoA + L-Homoserine <=> CoA + O-Acetyl-L-homoserine (R01776, EC 2.3.1.31). Catalysed by homoserine O-succinyltransferase/O-acetyltransferase: Sgly_3065.
  O-Acetyl-L-homoserine <=> L-Homocysteine. O-Acetyl-L-homoserine + Thiosulfate + Thioredoxin + H+ <=> L-Homocysteine + Sulfite + Thioredoxin disulfide + Acetate (R02026). Catalysed by cystathionine gamma-synthase: cysteine synthase; O-acetylhomoserine (thiol)-lyase: Sgly_0513, Sgly_0909, Sgly_1434, Sgly_1438, Sgly_2863.
  Imidazole-4-acetaldehyde <=> Imidazole-4-acetate. Imidazole-4-acetaldehyde + NAD+ + H2O <=> Imidazole-4-acetate + NADH + H+ (R04065, EC 1.2.1.3). Catalysed by aldehyde dehydrogenase (NAD+): Sgly_1138.
  N-Methylhistamine <=> Methylimidazole acetaldehyde. N-Methylhistamine + H2O + Oxygen <=> Methylimidazole acetaldehyde + Ammonia + Hydrogen peroxide (R04674, EC 1.4.3.4). Catalysed by monoamine oxidase: Sgly_1921.
  Nicotinamide-beta-riboside <=> Nicotinamide. Nicotinamide-beta-riboside + Orthophosphate <=> Nicotinamide + alpha-D-Ribose 1-phosphate (R02294, EC 2.4.2.1). Catalysed by purine-nucleoside phosphorylase: Sgly_1869.
  Nicotinamide-beta-riboside <=> Nicotinamide D-ribonucleotide. Nicotinamide D-ribonucleotide + H2O <=> Nicotinamide-beta-riboside + Orthophosphate (R02323, EC 3.1.3.5). Catalysed by 5'/3'-nucleotidase: 5'-nucleotidase.
  Nicotinamide D-ribonucleotide <=> NAD+. ATP + Nicotinamide D-ribonucleotide <=> Diphosphate + NAD+ (R00137, EC 2.7.7.18). Catalysed by nicotinate-nucleotide adenylyltransferase: Sgly_2456.
  Deoxycytidine <=> Deoxyuridine. Deoxycytidine + H2O <=> Deoxyuridine + Ammonia (R02485, EC 3.5.4.5). Catalysed by cytidine deaminase: Sgly_2422.
  Deoxyuridine <=> dUMP. dUMP + H2O <=> Deoxyuridine + Orthophosphate (R02102, EC 3.1.3.5). Catalysed by 5'/3'-nucleotidase: 5'-nucleotidase.
  Deoxyuridine <=> Uracil. Deoxyuridine + Orthophosphate <=> Uracil + 2-Deoxy-D-ribose 1-phosphate (R02484, EC 2.4.2.2, 2.4.2.1). Catalysed by pyrimidine-nucleoside phosphorylase: Sgly_1868; purine-nucleoside phosphorylase: Sgly_1869.
  beta-D-Fructose 6-phosphate <=> alpha-D-Glucose 6-phosphate. alpha-D-Glucose 6-phosphate <=> beta-D-Fructose 6-phosphate (R02740, EC 5.3.1.9). Catalysed by glucose-6-phosphate isomerase: Sgly_2219.
  2-Deoxy-D-ribose 1-phosphate <=> 2-Deoxy-D-ribose 5-phosphate (R02749, EC 5.4.2.7). Catalysed by phosphopentomutase: Sgly_1870.
  2-Deoxy-D-ribose 5-phosphate <=> D-Glyceraldehyde 3-phosphate. 2-Deoxy-D-ribose 5-phosphate <=> D-Glyceraldehyde 3-phosphate + Acetaldehyde (R01066, EC 4.1.2.4). Catalysed by deoxyribose-phosphate aldolase: Sgly_2420, Sgly_3314.
  3-Oxoacyl-[acyl-carrier protein] <=> (3R)-3-Hydroxyacyl-[acyl-carrier protein]. (3R)-3-Hydroxyacyl-[acyl-carrier protein] + NADP+ <=> 3-Oxoacyl-[acyl-carrier protein] + NADPH + H+ (R02767, EC 1.1.1.100). Catalysed by 3-oxoacyl-[acyl-carrier protein] reductase: Sgly_1561, Sgly_2557, Sgly_3033.
  (3R)-3-Hydroxyacyl-[acyl-carrier protein] <=> trans-2,3-Dehydroacyl-[acyl-carrier protein]. (3R)-3-Hydroxyacyl-[acyl-carrier protein] <=> trans-2,3-Dehydroacyl-[acyl-carrier protein] + H2O (R10208, EC 4.2.1.59). Catalysed by 3-hydroxyacyl-[acyl-carrier-protein] dehydratase: Sgly_3030.
  UDP-N-acetylmuramoyl-L-alanine <=> UDP-N-acetylmuramoyl-L-alanyl-D-glutamate. ATP + UDP-N-acetylmuramoyl-L-alanine + D-Glutamate <=> ADP + Orthophosphate + UDP-N-acetylmuramoyl-L-alanyl-D-glutamate (R02783, EC 6.3.2.9). Catalysed by UDP-N-acetylmuramoylalanine--D-glutamate ligase: Sgly_0646.
  UDP-N-acetylmuramoyl-L-alanyl-gamma-D-glutamyl-L-lysine <=> UDPMurNAc(oyl-L-Ala-D-gamma-Glu-L-Lys-D-Ala-D-Ala). ATP + UDP-N-acetylmuramoyl-L-alanyl-gamma-D-glutamyl-L-lysine + D-Alanyl-D-alanine <=> ADP + Orthophosphate + UDPMurNAc(oyl-L-Ala-D-gamma-Glu-L-Lys-D-Ala-D-Ala) (R04573, EC 6.3.2.10). Catalysed by UDP-N-acetylmuramoyl-tripeptide--D-alanyl-D-alanine ligase: Sgly_0644.
  UDPMurNAc(oyl-L-Ala-D-gamma-Glu-L-Lys-D-Ala-D-Ala) <=> MurAc(oyl-L-Ala-D-gamma-Glu-L-Lys-D-Ala-D-Ala)-diphospho-undecaprenol. UDPMurNAc(oyl-L-Ala-D-gamma-Glu-L-Lys-D-Ala-D-Ala) + di-trans,poly-cis-Undecaprenyl phosphate <=> UMP + MurAc(oyl-L-Ala-D-gamma-Glu-L-Lys-D-Ala-D-Ala)-diphospho-undecaprenol (R05629, EC 2.7.8.13). Catalysed by phospho-N-acetylmuramoyl-pentapeptide-transferase: Sgly_0645.
  MurAc(oyl-L-Ala-D-gamma-Glu-L-Lys-D-Ala-D-Ala)-diphospho-undecaprenol <=> Undecaprenyl-diphospho-N-acetylmuramoyl-(N-acetylglucosamine)-L-alanyl-gamma-D-glutamyl-L-lysyl-D-alanyl-D-alanine. MurAc(oyl-L-Ala-D-gamma-Glu-L-Lys-D-Ala-D-Ala)-diphospho-undecaprenol + UDP-N-acetyl-alpha-D-glucosamine <=> Undecaprenyl-diphospho-N-acetylmuramoyl-(N-acetylglucosamine)-L-alanyl-gamma-D-glutamyl-L-lysyl-D-alanyl-D-alanine + UDP (R05662, EC 2.4.1.227). Catalysed by UDP-N-acetylglucosamine--N-acetylmuramyl-(pentapeptide) pyrophosphoryl-undecaprenol N-acetylglucosamine transferase: Sgly_0648.
  Undecaprenyl-diphospho-N-acetylmuramoyl-(N-acetylglucosamine)-L-alanyl-gamma-D-glutamyl-L-lysyl-D-alanyl-D-alanine <=> Undecaprenyl-diphospho-N-acetylmuramoyl-(N-acetylglucosamine)-L-alanyl-D-isoglutaminyl-L-lysyl-D-alanyl-D-alanine. ATP + Undecaprenyl-diphospho-N-acetylmuramoyl-(N-acetylglucosamine)-L-alanyl-gamma-D-glutamyl-L-lysyl-D-alanyl-D-alanine + Ammonia <=> ADP + Orthophosphate + Undecaprenyl-diphospho-N-acetylmuramoyl-(N-acetylglucosamine)-L-alanyl-D-isoglutaminyl-L-lysyl-D-alanyl-D-alanine (R05030, EC 6.3.5.13). Catalysed by lipid II isoglutaminyl synthase (glutamine-hydrolysing): Sgly_2696; lipid II isoglutaminyl synthase (glutamine-hydrolysing): Sgly_2697.
  XTP <=> Xanthosine 5'-phosphate. XTP + H2O <=> Xanthosine 5'-phosphate + Diphosphate (R02720, EC 3.6.1.66). Catalysed by XTP/dITP diphosphohydrolase: Sgly_2571.
  5-Hydroxyindoleacetaldehyde <=> Serotonin. Serotonin + H2O + Oxygen <=> 5-Hydroxyindoleacetaldehyde + Ammonia + Hydrogen peroxide (R02908, EC 1.4.3.4). Catalysed by monoamine oxidase: Sgly_1921.
  Pantetheine <=> Pantetheine 4'-phosphate. ATP + Pantetheine <=> ADP + Pantetheine 4'-phosphate (R02971, EC 2.7.1.33). Catalysed by type III pantothenate kinase: Sgly_0224.
  UDP-N-acetylmuramoyl-L-alanine <=> UDP-N-acetylmuramate. ATP + UDP-N-acetylmuramate + L-Alanine <=> ADP + Orthophosphate + UDP-N-acetylmuramoyl-L-alanine (R03193, EC 6.3.2.8). Catalysed by UDP-N-acetylmuramate--alanine ligase: Sgly_0451.
  O-Acetyl-L-homoserine <=> L-Cystathionine. O-Acetyl-L-homoserine + L-Cysteine <=> L-Cystathionine + Acetate (R03217, EC 2.5.1.48). Catalysed by cystathionine gamma-synthase: cysteine synthase.
  4-Trimethylammoniobutanal <=> 4-Trimethylammoniobutanoate. 4-Trimethylammoniobutanal + NAD+ + H2O <=> 4-Trimethylammoniobutanoate + NADH + H+ (R03283, EC 1.2.1.3). Catalysed by aldehyde dehydrogenase (NAD+): Sgly_1138.
  2',3'-Cyclic AMP <=> 3'-AMP. 2',3'-Cyclic AMP + H2O <=> 3'-AMP (R03537, EC 3.1.4.16). Catalysed by 2',3'-cyclic-nucleotide 2'-phosphodiesterase: Sgly_2207.
  3'-AMP <=> Adenosine. 3'-AMP + H2O <=> Adenosine + Orthophosphate (R01562, EC 3.1.3.6). Catalysed by 5'/3'-nucleotidase: 5'-nucleotidase.
  2',3'-Cyclic UMP <=> 3'-UMP. 2',3'-Cyclic UMP + H2O <=> 3'-UMP (R03538, EC 3.1.4.16). Catalysed by 2',3'-cyclic-nucleotide 2'-phosphodiesterase: Sgly_2207.
  3'-UMP <=> Uridine. 3'-UMP + H2O <=> Uridine + Orthophosphate (R01877, EC 3.1.3.6). Catalysed by 5'/3'-nucleotidase: 5'-nucleotidase.
  Carbamate <=> Carbamoyl phosphate. ATP + Carbamate <=> ADP + Carbamoyl phosphate (R01395, EC 6.3.5.5). Catalysed by carbamoyl-phosphate synthase large subunit: Sgly_0434, Sgly_0678; carbamoyl-phosphate synthase small subunit: Sgly_0433, Sgly_0677.
  D-Allose 6-phosphate <=> D-Allulose 6-phosphate (R09030, EC 5.3.1.6). Catalysed by ribose 5-phosphate isomerase B: Sgly_3284.
  Glutaminyl-tRNA <=> L-Glutamine. ATP + L-Glutamine + tRNA(Gln) <=> AMP + Diphosphate + Glutaminyl-tRNA (R03652, EC 6.1.1.18). Catalysed by glutaminyl-tRNA synthetase: Sgly_1835.
  Aminoacetone <=> Methylglyoxal. Aminoacetone + H2O + Oxygen <=> Methylglyoxal + Ammonia + Hydrogen peroxide (R02529, EC 1.4.3.4). Catalysed by monoamine oxidase: Sgly_1921.
  Phylloquinone <=> Phylloquinol. Phylloquinone + NADH + H+ <=> Phylloquinol + NAD+ (R03816, EC 1.6.5.2). Catalysed by NAD(P)H dehydrogenase (quinone): Sgly_0889.
  Glutaminyl-tRNA <=> L-Glutamyl-tRNA(Gln). Glutaminyl-tRNA + L-Glutamate + Orthophosphate + ADP <=> L-Glutamyl-tRNA(Gln) + L-Glutamine + ATP + H2O (R03905, EC 6.3.5.7). Catalysed by aspartyl-tRNA(Asn)/glutamyl-tRNA(Gln) amidotransferase subunit A: Sgly_0727; aspartyl-tRNA(Asn)/glutamyl-tRNA(Gln) amidotransferase subunit B: Sgly_0728; aspartyl-tRNA(Asn)/glutamyl-tRNA(Gln) amidotransferase subunit C: Sgly_0726.
  L-Glutamyl-tRNA(Gln) <=> L-Glutamate. ATP + L-Glutamate + tRNA(Gln) <=> AMP + Diphosphate + L-Glutamyl-tRNA(Gln) (R03651, EC 6.1.1.24). Catalysed by nondiscriminating glutamyl-tRNA synthetase: Sgly_0302.
  2',3'-Cyclic CMP <=> 3'-CMP. 2',3'-Cyclic CMP + H2O <=> 3'-CMP (R03929, EC 3.1.4.16). Catalysed by 2',3'-cyclic-nucleotide 2'-phosphodiesterase: Sgly_2207.
  3'-CMP <=> Cytidine. 3'-CMP + H2O <=> Cytidine + Orthophosphate (R02370, EC 3.1.3.6). Catalysed by 5'/3'-nucleotidase: 5'-nucleotidase.
  5-Hydroxyindoleacetaldehyde <=> 5-Hydroxyindoleacetate. 5-Hydroxyindoleacetaldehyde + NAD+ + H2O <=> 5-Hydroxyindoleacetate + H+ + NADH (R04903, EC 1.2.1.3). Catalysed by aldehyde dehydrogenase (NAD+): Sgly_1138.
  5-Hydroxykynurenamine <=> 4,6-Dihydroxyquinoline. 5-Hydroxykynurenamine + H2O + Oxygen <=> 4,6-Dihydroxyquinoline + Ammonia + Hydrogen peroxide + H2O (R04908, EC 1.4.3.4). Catalysed by monoamine oxidase: Sgly_1921.
  L-Selenocysteine <=> L-Selenocystathionine. O-Phosphorylhomoserine + L-Selenocysteine <=> L-Selenocystathionine + Orthophosphate (R04944, EC 2.5.1.48). Catalysed by cystathionine gamma-synthase: cysteine synthase.
  L-Selenocystathionine <=> Selenohomocysteine. L-Selenocystathionine + H2O <=> Selenohomocysteine + Ammonia + Pyruvate (R04941, EC 4.4.1.13). Catalysed by cysteine-S-conjugate beta-lyase: Sgly_2811; cysteine-S-conjugate beta-lyase: Sgly_0957.
  Selenohomocysteine <=> L-Selenomethionine. Selenohomocysteine + 5-Methyltetrahydropteroyltri-L-glutamate <=> L-Selenomethionine + Tetrahydropteroyltri-L-glutamate (R09365, EC 2.1.1.13, 2.1.1.14). Catalysed by 5-methyltetrahydrofolate--homocysteine methyltransferase: Sgly_2813; 5-methyltetrahydropteroyltriglutamate--homocysteine methyltransferase: Sgly_2860; methionine synthase / methylenetetrahydrofolate reductase (NADH): Sgly_2859.
  L-Selenomethionine <=> Selenomethionyl-tRNA(Met). ATP + L-Selenomethionine + tRNA(Met) <=> AMP + Diphosphate + Selenomethionyl-tRNA(Met) (R04773, EC 6.1.1.10). Catalysed by methionyl-tRNA synthetase: Sgly_0174.
  L-Selenocysteine <=> L-Selenocystathionine. O-Succinyl-L-homoserine + L-Selenocysteine <=> L-Selenocystathionine + Succinate (R04946, EC 2.5.1.48). Catalysed by cystathionine gamma-synthase: cysteine synthase.
  2',3'-Cyclic GMP <=> Guanosine 3'-phosphate. 2',3'-Cyclic GMP + H2O <=> Guanosine 3'-phosphate (R05135, EC 3.1.4.16). Catalysed by 2',3'-cyclic-nucleotide 2'-phosphodiesterase: Sgly_2207.
  Guanosine 3'-phosphate <=> Guanosine. Guanosine 3'-phosphate + H2O <=> Guanosine + Orthophosphate (R02148, EC 3.1.3.6). Catalysed by 5'/3'-nucleotidase: 5'-nucleotidase.
  trans-3-Chloroacrylic acid <=> trans-3-Chloroallyl aldehyde. trans-3-Chloroallyl aldehyde + H2O <=> trans-3-Chloroacrylic acid + 2 H+ (R05237, EC 1.2.1.3). Catalysed by aldehyde dehydrogenase (NAD+): Sgly_1138.
  trans-3-Chloroallyl aldehyde <=> trans-3-Chloro-2-propene-1-ol. trans-3-Chloro-2-propene-1-ol + NAD+ <=> trans-3-Chloroallyl aldehyde + NADH + H+ (R05233, EC 1.1.1.1). Catalysed by alcohol dehydrogenase: Sgly_1635; acetaldehyde dehydrogenase / alcohol dehydrogenase: alcohol dehydrogenase AdhE.
  cis-3-Chloroacrylic acid <=> cis-3-Chloroallyl aldehyde. cis-3-Chloroallyl aldehyde + H2O <=> cis-3-Chloroacrylic acid + 2 H+ (R05238, EC 1.2.1.3). Catalysed by aldehyde dehydrogenase (NAD+): Sgly_1138.
  cis-3-Chloroallyl aldehyde <=> cis-3-Chloro-2-propene-1-ol. cis-3-Chloro-2-propene-1-ol + NAD+ <=> cis-3-Chloroallyl aldehyde + NADH + H+ (R05234, EC 1.1.1.1). Catalysed by alcohol dehydrogenase: Sgly_1635; acetaldehyde dehydrogenase / alcohol dehydrogenase: alcohol dehydrogenase AdhE.
  Chloroacetic acid <=> Chloroacetaldehyde. Chloroacetaldehyde + NAD+ + H2O <=> Chloroacetic acid + NADH + H+ (R05286, EC 1.2.1.3). Catalysed by aldehyde dehydrogenase (NAD+): Sgly_1138.
  Cobalt-precorrin 3 <=> Cobalt-precorrin 4. Cobalt-precorrin 3 + S-Adenosyl-L-methionine <=> Cobalt-precorrin 4 + S-Adenosyl-L-homocysteine (R05809, EC 2.1.1.131). Catalysed by precorrin-3B C17-methyltransferase / cobalt-factor III methyltransferase: Sgly_2890.
  Propan-2-ol <=> Acetone. Acetone + NADPH + H+ <=> Propan-2-ol + NADP+ (R01550, EC 1.1.1.80). Catalysed by isopropanol dehydrogenase (NADP+): Sgly_3313.
  (S)-2-Aminobutanoate <=> 2-Oxobutanoate. (S)-2-Aminobutanoate + 2-Oxoglutarate <=> 2-Oxobutanoate + L-Glutamate (R10991, EC 2.6.1.42). Catalysed by branched-chain amino acid aminotransferase: Sgly_2160.
  (S)-2-Aminobutanoate <=> gamma-L-Glutamyl-L-2-aminobutyrate. ATP + L-Glutamate + (S)-2-Aminobutanoate <=> ADP + Orthophosphate + gamma-L-Glutamyl-L-2-aminobutyrate (R10993, EC 6.3.2.2). Catalysed by glutamate---cysteine ligase: Sgly_0924.
  Acyl-[acyl-carrier protein] <=> Acyl phosphate. Acyl-[acyl-carrier protein] + Orthophosphate <=> Acyl phosphate + Acyl-carrier protein (R12240, EC 2.3.1.274). Catalysed by phosphate acyltransferase: Sgly_2314.
  Acyl-[acyl-carrier protein] + Malonyl-[acyl-carrier protein] <=> 3-Oxoacyl-[acyl-carrier protein] + CO2 + Acyl-carrier protein (R02768, EC 2.3.1.179). Catalysed by 3-oxoacyl-[acyl-carrier-protein] synthase II: Sgly_1158, Sgly_3032.

Other genes on the map
  Sgly_3277: ATP synthase F0 subcomplex A subunit [K02108]
  Sgly_3275: ATP synthase F0 subcomplex B subunit [K02109]
  Sgly_3276: ATP synthase F0 subcomplex C subunit [K02110]
  Sgly_3273: ATP synthase F1 subcomplex alpha subunit [K02111; EC 7.1.2.2, 7.2.2.1]
  Sgly_3271: ATP synthase F1 subcomplex beta subunit [K02112; EC 7.1.2.2, 7.2.2.1]
  Sgly_3274: ATP synthase subunit delta [K02113]
  Sgly_3270: ATP synthase F1 subcomplex epsilon subunit [K02114]
  Sgly_3272: ATP synthase F1 subcomplex gamma subunit [K02115]
  Sgly_1600: RbsD or FucU transport [K02431; EC 5.1.3.29]
  Sgly_2335: penicillin-binding protein transpeptidase [K05364]
  Sgly_0262: penicillin-binding protein, 1A family [K05366; EC 2.4.99.28, 3.4.16.4]
  Sgly_2469: peptidoglycan glycosyltransferase [K05515; EC 3.4.16.4]
  Sgly_1866: Serine-type D-Ala-D-Ala carboxypeptidase [K07258; EC 3.4.16.4]
  Sgly_2243: Serine-type D-Ala-D-Ala carboxypeptidase [K07258; EC 3.4.16.4]
  Sgly_0642: stage V sporulation protein D [K08384]
  Sgly_1784: Peptidoglycan glycosyltransferase [K08384]
  Sgly_2547: thiosulfate dehydrogenase (quinone) large subunit [K16937; EC 1.8.5.2]

Modules complete in this genome
  Lysine biosynthesis, DAP aminotransferase pathway, aspartate => lysine (M00527)
  Valine/isoleucine biosynthesis, pyruvate => valine / 2-oxobutanoate => isoleucine (M00019)
  Cysteine biosynthesis, serine => cysteine (M00021)
  Tryptophan biosynthesis, chorismate => tryptophan (M00023)
  Histidine biosynthesis, PRPP => histidine (M00026)
  Ornithine biosynthesis, glutamate => ornithine (M00028)
  Adenine ribonucleotide biosynthesis, IMP => ADP,ATP (M00049)
  Guanine ribonucleotide biosynthesis, IMP => GDP,GTP (M00050)
  Pyrimidine ribonucleotide biosynthesis, UMP => UDP/UTP,CDP/CTP (M00052)
  Polyamine biosynthesis, arginine => agmatine => putrescine => spermidine (M00133)
  C1-unit interconversion, prokaryotes (M00140)
  Citrate cycle, first carbon oxidation, oxaloacetate => 2-oxoglutarate (M00010)
  Glycolysis, core module involving three-carbon compounds (M00002)
  PRPP biosynthesis, ribose-5P => PRPP (M00005)
  Glycolysis (Embden-Meyerhof pathway), glucose => pyruvate (M00001)
  NAD biosynthesis, aspartate => quinolinate => NAD (M00115)
  Pantothenate biosynthesis, valine/L-aspartate => pantothenate (M00119)
  Pentose phosphate pathway, non-oxidative phase, fructose-6P => ribose-5P (M00007)
  Proline biosynthesis, glutamate => proline (M00015)
  Methionine biosynthesis, aspartate => homoserine => methionine (M00017)
  Threonine biosynthesis, aspartate => homoserine => threonine (M00018)
  Coenzyme A biosynthesis, pantothenate => CoA (M00120)
  UDP-Glc biosynthesis, Glc => UDP-Glc (M00549)
  F-type ATPase, prokaryotes and chloroplasts (M00157)
  Leucine biosynthesis, 2-oxoisovalerate => 2-oxoisocaproate (M00432)
  Fatty acid biosynthesis, initiation (M00082)
  Fatty acid biosynthesis, elongation (M00083)
  Pyruvate oxidation, pyruvate => acetyl-CoA (M00307)
  Phosphatidylcholine (PC) biosynthesis, PE => PC (M00091)
  Phosphatidylethanolamine (PE) biosynthesis, PA => PS => PE (M00093)
  Nitrogen fixation, nitrogen => ammonia (M00175)
  Arginine biosynthesis, ornithine => arginine (M00844)
  Heme biosynthesis, archaea, siroheme => heme (M00847)
  UDP-GlcNAc biosynthesis, prokaryotes, Fru-6P => UDP-GlcNAc (M00909)
  Pyridoxal phosphate biosynthesis, R5P + glyceraldehyde-3P + glutamine => pyridoxal-P (M00916)
  Thiamine salvage pathway, HMP/HET => TMP (M00899)
  UDP-MurNAc biosynthesis, Fru-6P => UDP-MurNAc (M00995)
  PreQ1 biosynthesis, GTP => 7-Aminomethyl-7-deazaguanine (M00988)
  GDP-L-Fuc biosynthesis, L-Fuc => GDP-L-Fuc (M01001)
